TBepi4208_SEED_model (joshamilton/Hamilton_acI_2017): Streptomycin biosynthesis
Organism: an organism or community that the file does not name
3 reactions and 4 genes.
The model file names no subsystems; reactions are grouped by the subsystem or pathway that their identifiers have in BiGG, VMH, KEGG or MetaCyc, so a group may be only a fragment of its pathway.

reaction | equation | compartment | EC | gene rule | PMID
rxn00883_c0: 1D-myo-Inositol 3-phosphate phosphahydrolase | Inositol 3-phosphate + H2O -> L-Inositol + H+ + Phosphate | cytosol_0 | 3.1.3.25 | TBepi4208_CDS_1108 | -
rxn00879_c0: myo-Inositol:NAD+ 2-oxidoreductase | L-Inositol + NAD <-> H+ + 2-Inosose + NADH | cytosol_0 | 1.1.1.18 | TBepi4208_CDS_1341 or TBepi4208_CDS_1079 | -
rxn02003_c0: dTDP-6-deoxy-L-mannose:NADP+ 4-oxidoreductase | NADP + dTDP-rhamnose <-> dTDP-4-oxo-L-rhamnose + H+ + NADPH | cytosol_0 | 1.1.1.133 | TBepi4208_CDS_1036 | -

Genes: TBepi4208_CDS_1108, TBepi4208_CDS_1341, TBepi4208_CDS_1079, TBepi4208_CDS_1036